Central Metabolism in an organism or community that the file does not name
Subsystem of P3_H7 (Mvgnu/glyclact), a genome-scale metabolic model of an organism or community that the file does not name. It holds 3 reactions and 2 genes.
The model file names no subsystems; reactions are grouped by the subsystem or pathway that their identifiers have in BiGG, VMH, KEGG or MetaCyc, so a group may be only a fragment of its pathway.

1. Glycerol-3-phosphate dehydrogenase (FAD) (G3PD), EC 1.1.5.3, 1.1.99.5
   FAD + Glycerol 3-phosphate <=> Dihydroxyacetone phosphate + FADH2  (cytosol)
   Genes: NDCMDGGI_02076

2. Inositol 2-dehydrogenase (INS2D), EC 1.1.1.18
   Myo-Inositol + NAD+ => 2-Inosose + H+ + NADH  (cytosol)
   Genes: NDCMDGGI_02952

3. Vinylacetyl-CoA Delta-isomerase (VACOAI), EC 5.3.3.3
   Vinylacetyl-CoA <=> Crotonoyl-CoA  (cytosol)